Prevotella ruminicola (ewi-byte/CowmunityModel): Glycerophospholipid metabolism
Organism: an organism or community that the file does not name
3 reactions and 3 genes.
The model file names no subsystems; reactions are grouped by the subsystem or pathway that their identifiers have in BiGG, VMH, KEGG or MetaCyc, so a group may be only a fragment of its pathway.

1. ethanolamine ammonia lyase acetaldehyde forming (rxn00539_c0), EC 4.3.1.7
   Aminoethanol → NH3 + Acetaldehyde  (cytosol_0)
   Genes: fig|81582.3.peg.620

2. CTP:ethanolamine-phosphate cytidylyltransferase (rxn01479_c0), EC 2.7.7.14
   CTP + Phosphoethanolamine ⇌ PPi + CDPethanolamine  (cytosol_0)
   Genes: fig|81582.3.peg.1486

3. Acyl-CoA:glycerone-phosphate O-acyltransferase (rxn05919_c0), EC 2.3.1.42
   Glycerone-phosphate + Acyl-CoA ⇌ CoA + Acylglycerone phosphate  (cytosol_0)
   Genes: fig|81582.3.peg.231

Genes: fig|81582.3.peg.620, fig|81582.3.peg.1486, fig|81582.3.peg.231